# RNA degradation - Brucella suis bv. 3
KEGG pathway bsz03018
Organism: Brucella suis bv. 3 (Prokaryotes > Bacteria > Alphaproteobacteria > Brucella)
Projected from a reference pathway through KEGG orthologs, so not all of it need apply to this organism.
Class: Genetic Information Processing > Folding, sorting and degradation

The correct processing, quality control and turnover of cellular RNA molecules are critical to many aspects in the expression of genetic information. In eukaryotes, two major pathways of mRNA decay exist and both pathways are initiated by poly(A) shortening of the mRNA. In the 5' to 3' pathway, this is followed by decapping which then permits the 5' to 3' exonucleolytic degradation of transcripts. In the 3' to 5' pathway, the exosome, a large multisubunit complex, plays a key role. The exosome exists in archaeal cells, too. In bacteria, endoribonuclease E, a key enzyme involved in RNA decay and processing, organizes a protein complex called degradosome. RNase E or R interacts with the phosphate-dependent exoribonuclease polynucleotide phosphorylase, DEAD-box helicases, and additional factors in the RNA-degrading complex.

## Genes
- rppH (DK67_515): RNA pyrophosphohydrolase [K08311; EC 3.6.1.-]
- DK67_1813: ribonuclease, Rne/Rng family domain protein [K08300; EC 3.1.26.12]
- eno (DK67_1155): phosphopyruvate hydratase [K01689; EC 4.2.1.11]
- pnp (DK67_205): polyribonucleotide nucleotidyltransferase [K00962; EC 2.7.7.8]
- DK67_1947: hypothetical protein [K11927; EC 5.6.2.7]
- rnr (DK67_2599): ribonuclease R [K12573; EC 3.1.13.1]
- DK67_72: hypothetical protein [K05592; EC 5.6.2.7]
- rho (DK67_303): transcription termination factor Rho [K03628]
- DK67_1726: metallo-beta-lactamase superfamily protein [K12574; EC 3.1.-.-]
- dnaK (DK67_245): chaperone protein DnaK [K04043]
- groL (DK67_2216): chaperonin GroL [K04077; EC 5.6.1.7]
- hfq (DK67_1175): RNA chaperone Hfq [K03666]
- ppk1 (DK67_1660): polyphosphate kinase 1 [K00937; EC 2.7.4.1]
- ppk2 (DK67_1241): polyphosphate kinase 2 [K22468; EC 2.7.4.34]
- DK67_768: poly A polymerase head domain protein [K00970; EC 2.7.7.19]
